# Galactose metabolism - Microbacterium sp. CGR1
KEGG pathway mim00052
Organism: Microbacterium sp. CGR1 (Prokaryotes > Bacteria > Actinomycetota > Microbacterium)
The steps and any description are KEGG's general ones. This genome's genes are matched to them by orthology.
Class: Metabolism > Carbohydrate metabolism

## Galactose degradation, Leloir pathway, galactose => alpha-D-glucose-1P (module M00632, complete in this genome)
Step 1: D-Galactose <=> alpha-D-Galactose (R10619, EC 5.1.3.3). Catalysed by aldose 1-epimerase: AKG07_10640, AKG07_15130.
Step 2: alpha-D-Galactose => alpha-D-Galactose 1-phosphate. ATP + alpha-D-Galactose <=> ADP + alpha-D-Galactose 1-phosphate (R01092, EC 2.7.1.6). Catalysed by galactokinase: AKG07_10190.
Step 3: alpha-D-Galactose 1-phosphate + UDP-glucose <=> UDP-alpha-D-galactose + D-Glucose 1-phosphate. UDP-glucose + alpha-D-Galactose 1-phosphate <=> D-Glucose 1-phosphate + UDP-alpha-D-galactose (R00955, EC 2.7.7.12). Catalysed by UDPglucose--hexose-1-phosphate uridylyltransferase: AKG07_10185.
Step 4: UDP-alpha-D-galactose <=> UDP-glucose. UDP-glucose <=> UDP-alpha-D-galactose (R00291, EC 5.1.3.2). Catalysed by UDP-glucose 4-epimerase: AKG07_10195.

## Further reactions
- UDP-alpha-D-galactose <=> UDP-alpha-D-galactofuranose (R00505, EC 5.4.99.9). Catalysed by UDP-galactopyranose mutase: AKG07_01450.
- D-Tagatose 6-phosphate <=> D-Tagatose 1,6-bisphosphate. D-Tagatose 6-phosphate + ATP <=> D-Tagatose 1,6-bisphosphate + ADP (R03236, EC 2.7.1.11). Catalysed by ATP-dependent phosphofructokinase / diphosphate-dependent phosphofructokinase: AKG07_02390.
- D-Galactose <=> D-Tagatose (R13545, EC 5.3.1.4). Catalysed by L-arabinose isomerase: AKG07_10645.
- Lactose => alpha-D-Glucose + D-Galactose. Lactose + H2O <=> alpha-D-Glucose + D-Galactose (R01678, EC 3.2.1.23). Catalysed by beta-galactosidase: AKG07_11725.
- alpha-D-Glucose <=> alpha-D-Glucose 6-phosphate. ATP + alpha-D-Glucose <=> ADP + alpha-D-Glucose 6-phosphate (R01786, EC 2.7.1.2). Catalysed by glucokinase: AKG07_09880; glucokinase: AKG07_00030, AKG07_13285, AKG07_17380.
- Galactan => D-Galactose. Galactan + H2O <=> D-Galactose + Galactan (R01105, EC 3.2.1.23). Catalysed by beta-galactosidase: AKG07_11725; beta-galactosidase: AKG07_00500, AKG07_10610, AKG07_11975, AKG07_14550.
- alpha-D-Galactosyl-(1->3)-1D-myo-inositol <=> D-Galactose + myo-Inositol. alpha-D-Galactosyl-(1->3)-1D-myo-inositol + H2O <=> myo-Inositol + D-Galactose (R01194, EC 3.2.1.22). Catalysed by alpha-galactosidase: AKG07_01895, AKG07_01900, AKG07_11850, AKG07_11955, AKG07_12350.
- Raffinose => Sucrose. Raffinose + H2O <=> D-Galactose + Sucrose (R01103, EC 3.2.1.22). Catalysed by alpha-galactosidase: AKG07_01895, AKG07_01900, AKG07_11850, AKG07_11955, AKG07_12350.
- Sucrose => D-Glucose + D-Fructose. Sucrose + H2O <=> D-Fructose + D-Glucose (R00801, EC 3.2.1.20). Catalysed by alpha-glucosidase: AKG07_12025, AKG07_14845.
- Melibiose => D-Galactose + D-Glucose. Melibiose + H2O <=> D-Galactose + D-Glucose (R01101, EC 3.2.1.22). Catalysed by alpha-galactosidase: AKG07_01895, AKG07_01900, AKG07_11850, AKG07_11955, AKG07_12350.
- Stachyose => D-Galactose + Raffinose. Stachyose + H2O <=> Raffinose + D-Galactose (R03634, EC 3.2.1.22). Catalysed by alpha-galactosidase: AKG07_01895, AKG07_01900, AKG07_11850, AKG07_11955, AKG07_12350.
- D-Gal alpha 1->6D-Gal alpha 1->6D-Glucose => Melibiose + D-Galactose. D-Gal alpha 1->6D-Gal alpha 1->6D-Glucose + H2O <=> D-Galactose + Melibiose (R05549, EC 3.2.1.22). Catalysed by alpha-galactosidase: AKG07_01895, AKG07_01900, AKG07_11850, AKG07_11955, AKG07_12350.
- D-Glucose 1-phosphate <=> UDP-glucose. UTP + D-Glucose 1-phosphate <=> Diphosphate + UDP-glucose (R00289, EC 2.7.7.9). Catalysed by UTP--glucose-1-phosphate uridylyltransferase: AKG07_07525.
- D-Glucose 1-phosphate <=> alpha-D-Glucose 6-phosphate (R00959, EC 5.4.2.2). Catalysed by phosphoglucomutase: AKG07_10145.
- 3-beta-D-Galactosyl-sn-glycerol <=> Glycerol + D-Galactose. 3-beta-D-Galactosyl-sn-glycerol + H2O <=> D-Galactose + Glycerol (R01104, EC 3.2.1.22). Catalysed by alpha-galactosidase: AKG07_01895, AKG07_01900, AKG07_11850, AKG07_11955, AKG07_12350.
- Epimelibiose <=> D-Mannose + D-Galactose. Epimelibiose + H2O <=> D-Mannose + D-Galactose (R01329, EC 3.2.1.22). Catalysed by alpha-galactosidase: AKG07_01895, AKG07_01900, AKG07_11850, AKG07_11955, AKG07_12350.
- Melibiitol <=> D-Sorbitol + D-Galactose. Melibiitol + H2O <=> D-Sorbitol + D-Galactose (R02926, EC 3.2.1.22). Catalysed by alpha-galactosidase: AKG07_01895, AKG07_01900, AKG07_11850, AKG07_11955, AKG07_12350.

## Modules complete in this genome
- Galactose degradation, Leloir pathway, galactose => alpha-D-glucose-1P (M00632)
- UDP-Gal biosynthesis, Gal => UDP-Gal (M00554)
- UDP-Galf biosynthesis, UDP-Glc => UDP-Galf (M01004)
